SLIME reaction in Saccharomyces cerevisiae S288C (part 1 of 2)
Subsystem of The Consensus Genome-Scale Metabolic Model of Yeast (hongzhonglu/digital_cell_course), a genome-scale metabolic model of Saccharomyces cerevisiae S288C. It holds 188 reactions.

1. inositol-P-ceramide B' (C24) [Golgi] SLIME rxn
   inositol-P-ceramide B' (C24) [Golgi] => 0.910264 inositol-P-ceramide backbone [Golgi] + 0.284483 C18:0 chain [cytoplasm] + 0.368644 C24:0 chain [cytoplasm]
   Note: pseudo-reaction part of the SLIMEr formalism (PR #112); units in mg/gDWh

2. lipid chain pseudoreaction
   0.00808584 C16:0 chain + 0.0237302 C16:1 chain + 0.00226632 C18:0 chain + 0.00870664 C18:1 chain => lipid chain  (cytoplasm)
   Note: pseudo-reaction part of the SLIMEr formalism (PR #112); units in mg/gDWh

3. inositol-P-ceramide B' (C26) [Golgi] SLIME rxn
   inositol-P-ceramide B' (C26) [Golgi] => 0.938317 inositol-P-ceramide backbone [Golgi] + 0.284483 C18:0 chain [cytoplasm] + 0.396698 C26:0 chain [cytoplasm]
   Note: pseudo-reaction part of the SLIMEr formalism (PR #112); units in mg/gDWh

4. inositol-P-ceramide C (C24) [Golgi] SLIME rxn
   inositol-P-ceramide C (C24) [Golgi] => 0.926263 inositol-P-ceramide backbone [Golgi] + 0.284483 C18:0 chain [cytoplasm] + 0.368644 C24:0 chain [cytoplasm]
   Note: pseudo-reaction part of the SLIMEr formalism (PR #112); units in mg/gDWh

5. inositol-P-ceramide C (C26) [Golgi] SLIME rxn
   inositol-P-ceramide C (C26) [Golgi] => 0.954317 inositol-P-ceramide backbone [Golgi] + 0.284483 C18:0 chain [cytoplasm] + 0.396698 C26:0 chain [cytoplasm]
   Note: pseudo-reaction part of the SLIMEr formalism (PR #112); units in mg/gDWh

6. inositol-P-ceramide A (C24) [Golgi] SLIME rxn
   inositol-P-ceramide A (C24) [Golgi] => 0.894264 inositol-P-ceramide backbone [Golgi] + 0.284483 C18:0 chain [cytoplasm] + 0.368644 C24:0 chain [cytoplasm]
   Note: pseudo-reaction part of the SLIMEr formalism (PR #112); units in mg/gDWh

7. inositol-P-ceramide A (C26) [Golgi] SLIME rxn
   inositol-P-ceramide A (C26) [Golgi] => 0.922318 inositol-P-ceramide backbone [Golgi] + 0.284483 C18:0 chain [cytoplasm] + 0.396698 C26:0 chain [cytoplasm]
   Note: pseudo-reaction part of the SLIMEr formalism (PR #112); units in mg/gDWh

8. inositol-P-ceramide B (C24) [Golgi] SLIME rxn
   inositol-P-ceramide B (C24) [Golgi] => 0.910264 inositol-P-ceramide backbone [Golgi] + 0.284483 C18:0 chain [cytoplasm] + 0.368644 C24:0 chain [cytoplasm]
   Note: pseudo-reaction part of the SLIMEr formalism (PR #112); units in mg/gDWh

9. inositol-P-ceramide B (C26) [Golgi] SLIME rxn
   inositol-P-ceramide B (C26) [Golgi] => 0.938317 inositol-P-ceramide backbone [Golgi] + 0.284483 C18:0 chain [cytoplasm] + 0.396698 C26:0 chain [cytoplasm]
   Note: pseudo-reaction part of the SLIMEr formalism (PR #112); units in mg/gDWh

10. inositol-P-ceramide D (C24) [Golgi] SLIME rxn
   inositol-P-ceramide D (C24) [Golgi] => 0.942262 inositol-P-ceramide backbone [Golgi] + 0.284483 C18:0 chain [cytoplasm] + 0.368644 C24:0 chain [cytoplasm]
   Note: pseudo-reaction part of the SLIMEr formalism (PR #112); units in mg/gDWh

11. inositol-P-ceramide D (C26) [Golgi] SLIME rxn
   inositol-P-ceramide D (C26) [Golgi] => 0.970316 inositol-P-ceramide backbone [Golgi] + 0.284483 C18:0 chain [cytoplasm] + 0.396698 C26:0 chain [cytoplasm]
   Note: pseudo-reaction part of the SLIMEr formalism (PR #112); units in mg/gDWh

12. inositol phosphomannosylinositol phosphoceramide A (C24) [Golgi] SLIME rxn
   inositol phosphomannosylinositol phosphoceramide A (C24) [Golgi] => 1.29853 inositol phosphomannosylinositol phosphoceramide backbone [Golgi] + 0.284483 C18:0 chain [cytoplasm] + 0.368644 C24:0 chain [cytoplasm]
   Note: pseudo-reaction part of the SLIMEr formalism (PR #112); units in mg/gDWh

13. inositol phosphomannosylinositol phosphoceramide A (C26) [Golgi] SLIME rxn
   inositol phosphomannosylinositol phosphoceramide A (C26) [Golgi] => 1.32658 inositol phosphomannosylinositol phosphoceramide backbone [Golgi] + 0.284483 C18:0 chain [cytoplasm] + 0.396698 C26:0 chain [cytoplasm]
   Note: pseudo-reaction part of the SLIMEr formalism (PR #112); units in mg/gDWh

14. inositol phosphomannosylinositol phosphoceramide B' (C24) [Golgi] SLIME rxn
   inositol phosphomannosylinositol phosphoceramide B' (C24) [Golgi] => 1.31453 inositol phosphomannosylinositol phosphoceramide backbone [Golgi] + 0.284483 C18:0 chain [cytoplasm] + 0.368644 C24:0 chain [cytoplasm]
   Note: pseudo-reaction part of the SLIMEr formalism (PR #112); units in mg/gDWh

15. inositol phosphomannosylinositol phosphoceramide B' (C26) [Golgi] SLIME rxn
   inositol phosphomannosylinositol phosphoceramide B' (C26) [Golgi] => 1.34258 inositol phosphomannosylinositol phosphoceramide backbone [Golgi] + 0.284483 C18:0 chain [cytoplasm] + 0.396698 C26:0 chain [cytoplasm]
   Note: pseudo-reaction part of the SLIMEr formalism (PR #112); units in mg/gDWh

16. inositol phosphomannosylinositol phosphoceramide B (C24) [Golgi] SLIME rxn
   inositol phosphomannosylinositol phosphoceramide B (C24) [Golgi] => 1.31453 inositol phosphomannosylinositol phosphoceramide backbone [Golgi] + 0.284483 C18:0 chain [cytoplasm] + 0.368644 C24:0 chain [cytoplasm]
   Note: pseudo-reaction part of the SLIMEr formalism (PR #112); units in mg/gDWh

17. inositol phosphomannosylinositol phosphoceramide B (C26) [Golgi] SLIME rxn
   inositol phosphomannosylinositol phosphoceramide B (C26) [Golgi] => 1.34258 inositol phosphomannosylinositol phosphoceramide backbone [Golgi] + 0.284483 C18:0 chain [cytoplasm] + 0.396698 C26:0 chain [cytoplasm]
   Note: pseudo-reaction part of the SLIMEr formalism (PR #112); units in mg/gDWh

18. inositol phosphomannosylinositol phosphoceramide C (C24) [Golgi] SLIME rxn
   inositol phosphomannosylinositol phosphoceramide C (C24) [Golgi] => 1.33053 inositol phosphomannosylinositol phosphoceramide backbone [Golgi] + 0.284483 C18:0 chain [cytoplasm] + 0.368644 C24:0 chain [cytoplasm]
   Note: pseudo-reaction part of the SLIMEr formalism (PR #112); units in mg/gDWh

19. inositol phosphomannosylinositol phosphoceramide C (C26) [Golgi] SLIME rxn
   inositol phosphomannosylinositol phosphoceramide C (C26) [Golgi] => 1.35858 inositol phosphomannosylinositol phosphoceramide backbone [Golgi] + 0.284483 C18:0 chain [cytoplasm] + 0.396698 C26:0 chain [cytoplasm]
   Note: pseudo-reaction part of the SLIMEr formalism (PR #112); units in mg/gDWh

20. inositol phosphomannosylinositol phosphoceramide D (C24) [Golgi] SLIME rxn
   inositol phosphomannosylinositol phosphoceramide D (C24) [Golgi] => 1.34653 inositol phosphomannosylinositol phosphoceramide backbone [Golgi] + 0.284483 C18:0 chain [cytoplasm] + 0.368644 C24:0 chain [cytoplasm]
   Note: pseudo-reaction part of the SLIMEr formalism (PR #112); units in mg/gDWh

21. inositol phosphomannosylinositol phosphoceramide D (C26) [Golgi] SLIME rxn
   inositol phosphomannosylinositol phosphoceramide D (C26) [Golgi] => 1.37458 inositol phosphomannosylinositol phosphoceramide backbone [Golgi] + 0.284483 C18:0 chain [cytoplasm] + 0.396698 C26:0 chain [cytoplasm]
   Note: pseudo-reaction part of the SLIMEr formalism (PR #112); units in mg/gDWh

22. mannosylinositol phosphorylceramide B' (C24) [Golgi] SLIME rxn
   mannosylinositol phosphorylceramide B' (C24) [Golgi] => 1.07241 mannosylinositol phosphorylceramide backbone [Golgi] + 0.284483 C18:0 chain [cytoplasm] + 0.368644 C24:0 chain [cytoplasm]
   Note: pseudo-reaction part of the SLIMEr formalism (PR #112); units in mg/gDWh

23. mannosylinositol phosphorylceramide B' (C26) [Golgi] SLIME rxn
   mannosylinositol phosphorylceramide B' (C26) [Golgi] => 1.10046 mannosylinositol phosphorylceramide backbone [Golgi] + 0.284483 C18:0 chain [cytoplasm] + 0.396698 C26:0 chain [cytoplasm]
   Note: pseudo-reaction part of the SLIMEr formalism (PR #112); units in mg/gDWh

24. mannosylinositol phosphorylceramide C (C24) [Golgi] SLIME rxn
   mannosylinositol phosphorylceramide C (C24) [Golgi] => 1.08841 mannosylinositol phosphorylceramide backbone [Golgi] + 0.284483 C18:0 chain [cytoplasm] + 0.368644 C24:0 chain [cytoplasm]
   Note: pseudo-reaction part of the SLIMEr formalism (PR #112); units in mg/gDWh

25. mannosylinositol phosphorylceramide C (C26) [Golgi] SLIME rxn
   mannosylinositol phosphorylceramide C (C26) [Golgi] => 1.11646 mannosylinositol phosphorylceramide backbone [Golgi] + 0.284483 C18:0 chain [cytoplasm] + 0.396698 C26:0 chain [cytoplasm]
   Note: pseudo-reaction part of the SLIMEr formalism (PR #112); units in mg/gDWh

26. mannosylinositol phosphorylceramide A (C24) [Golgi] SLIME rxn
   mannosylinositol phosphorylceramide A (C24) [Golgi] => 1.05641 mannosylinositol phosphorylceramide backbone [Golgi] + 0.284483 C18:0 chain [cytoplasm] + 0.368644 C24:0 chain [cytoplasm]
   Note: pseudo-reaction part of the SLIMEr formalism (PR #112); units in mg/gDWh

27. mannosylinositol phosphorylceramide A (C26) [Golgi] SLIME rxn
   mannosylinositol phosphorylceramide A (C26) [Golgi] => 1.08446 mannosylinositol phosphorylceramide backbone [Golgi] + 0.284483 C18:0 chain [cytoplasm] + 0.396698 C26:0 chain [cytoplasm]
   Note: pseudo-reaction part of the SLIMEr formalism (PR #112); units in mg/gDWh

28. mannosylinositol phosphorylceramide B (C24) [Golgi] SLIME rxn
   mannosylinositol phosphorylceramide B (C24) [Golgi] => 1.07241 mannosylinositol phosphorylceramide backbone [Golgi] + 0.284483 C18:0 chain [cytoplasm] + 0.368644 C24:0 chain [cytoplasm]
   Note: pseudo-reaction part of the SLIMEr formalism (PR #112); units in mg/gDWh

29. mannosylinositol phosphorylceramide B (C26) [Golgi] SLIME rxn
   mannosylinositol phosphorylceramide B (C26) [Golgi] => 1.10046 mannosylinositol phosphorylceramide backbone [Golgi] + 0.284483 C18:0 chain [cytoplasm] + 0.396698 C26:0 chain [cytoplasm]
   Note: pseudo-reaction part of the SLIMEr formalism (PR #112); units in mg/gDWh

30. mannosylinositol phosphorylceramide D (C24) [Golgi] SLIME rxn
   mannosylinositol phosphorylceramide D (C24) [Golgi] => 1.1044 mannosylinositol phosphorylceramide backbone [Golgi] + 0.284483 C18:0 chain [cytoplasm] + 0.368644 C24:0 chain [cytoplasm]
   Note: pseudo-reaction part of the SLIMEr formalism (PR #112); units in mg/gDWh

31. mannosylinositol phosphorylceramide D (C26) [Golgi] SLIME rxn
   mannosylinositol phosphorylceramide D (C26) [Golgi] => 1.13246 mannosylinositol phosphorylceramide backbone [Golgi] + 0.284483 C18:0 chain [cytoplasm] + 0.396698 C26:0 chain [cytoplasm]
   Note: pseudo-reaction part of the SLIMEr formalism (PR #112); units in mg/gDWh

32. 1-phosphatidyl-1D-myo-inositol (1-16:0, 2-16:1) [cytoplasm] SLIME rxn
   1-phosphatidyl-1D-myo-inositol (1-16:0, 2-16:1) => 0.809028 1-phosphatidyl-1D-myo-inositol backbone + 0.256429 C16:0 chain + 0.254413 C16:1 chain  (cytoplasm)
   Note: pseudo-reaction part of the SLIMEr formalism (PR #112); units in mg/gDWh

33. lipid backbone pseudoreaction
   0.0069103 1-phosphatidyl-1D-myo-inositol backbone + 0.0265829 ergosterol + 0.0068058 ergosterol ester backbone + 0.0014801 fatty acid backbone + 0.0059508 phosphatidyl-L-serine backbone + 0.025783 phosphatidylcholine backbone + 0.0069293 phosphatidylethanolamine backbone + 0.0068571 triglyceride backbone => lipid backbone  (cytoplasm)
   Note: pseudo-reaction part of the SLIMEr formalism (PR #112); units in mg/gDWh

34. 1-phosphatidyl-1D-myo-inositol (1-16:1, 2-16:1) [cytoplasm] SLIME rxn
   1-phosphatidyl-1D-myo-inositol (1-16:1, 2-16:1) => 0.807012 1-phosphatidyl-1D-myo-inositol backbone + 0.508826 C16:1 chain  (cytoplasm)
   Note: pseudo-reaction part of the SLIMEr formalism (PR #112); units in mg/gDWh

35. 1-phosphatidyl-1D-myo-inositol (1-18:0, 2-16:1) [cytoplasm] SLIME rxn
   1-phosphatidyl-1D-myo-inositol (1-18:0, 2-16:1) => 0.837082 1-phosphatidyl-1D-myo-inositol backbone + 0.254413 C16:1 chain + 0.284483 C18:0 chain  (cytoplasm)
   Note: pseudo-reaction part of the SLIMEr formalism (PR #112); units in mg/gDWh

36. 1-phosphatidyl-1D-myo-inositol (1-18:1, 2-16:1) [cytoplasm] SLIME rxn
   1-phosphatidyl-1D-myo-inositol (1-18:1, 2-16:1) => 0.835066 1-phosphatidyl-1D-myo-inositol backbone + 0.254413 C16:1 chain + 0.282467 C18:1 chain  (cytoplasm)
   Note: pseudo-reaction part of the SLIMEr formalism (PR #112); units in mg/gDWh

37. 1-phosphatidyl-1D-myo-inositol (1-16:0, 2-18:1) [cytoplasm] SLIME rxn
   1-phosphatidyl-1D-myo-inositol (1-16:0, 2-18:1) => 0.837082 1-phosphatidyl-1D-myo-inositol backbone + 0.256429 C16:0 chain + 0.282467 C18:1 chain  (cytoplasm)
   Note: pseudo-reaction part of the SLIMEr formalism (PR #112); units in mg/gDWh

38. 1-phosphatidyl-1D-myo-inositol (1-16:1, 2-18:1) [cytoplasm] SLIME rxn
   1-phosphatidyl-1D-myo-inositol (1-16:1, 2-18:1) => 0.835066 1-phosphatidyl-1D-myo-inositol backbone + 0.254413 C16:1 chain + 0.282467 C18:1 chain  (cytoplasm)
   Note: pseudo-reaction part of the SLIMEr formalism (PR #112); units in mg/gDWh

39. 1-phosphatidyl-1D-myo-inositol (1-18:0, 2-18:1) [cytoplasm] SLIME rxn
   1-phosphatidyl-1D-myo-inositol (1-18:0, 2-18:1) => 0.865136 1-phosphatidyl-1D-myo-inositol backbone + 0.284483 C18:0 chain + 0.282467 C18:1 chain  (cytoplasm)
   Note: pseudo-reaction part of the SLIMEr formalism (PR #112); units in mg/gDWh

40. 1-phosphatidyl-1D-myo-inositol (1-18:1, 2-18:1) [cytoplasm] SLIME rxn
   1-phosphatidyl-1D-myo-inositol (1-18:1, 2-18:1) => 0.86312 1-phosphatidyl-1D-myo-inositol backbone + 0.564934 C18:1 chain  (cytoplasm)
   Note: pseudo-reaction part of the SLIMEr formalism (PR #112); units in mg/gDWh

41. ergosteryl palmitoleate [endoplasmic reticulum membrane] SLIME rxn
   ergosteryl palmitoleate [endoplasmic reticulum membrane] => 0.633054 ergosterol ester backbone [endoplasmic reticulum membrane] + 0.254413 C16:1 chain [cytoplasm]
   Note: pseudo-reaction part of the SLIMEr formalism (PR #112); units in mg/gDWh

42. ergosteryl oleate [endoplasmic reticulum membrane] SLIME rxn
   ergosteryl oleate [endoplasmic reticulum membrane] => 0.661108 ergosterol ester backbone [endoplasmic reticulum membrane] + 0.282467 C18:1 chain [cytoplasm]
   Note: pseudo-reaction part of the SLIMEr formalism (PR #112); units in mg/gDWh

43. palmitate [cytoplasm] SLIME rxn
   palmitate => 0.255421 fatty acid backbone + 0.256429 C16:0 chain  (cytoplasm)
   Note: pseudo-reaction part of the SLIMEr formalism (PR #112); units in mg/gDWh

44. palmitoleate [cytoplasm] SLIME rxn
   palmitoleate => 0.253405 fatty acid backbone + 0.254413 C16:1 chain  (cytoplasm)
   Note: pseudo-reaction part of the SLIMEr formalism (PR #112); units in mg/gDWh

45. stearate [cytoplasm] SLIME rxn
   stearate => 0.283475 fatty acid backbone + 0.284483 C18:0 chain  (cytoplasm)
   Note: pseudo-reaction part of the SLIMEr formalism (PR #112); units in mg/gDWh

46. oleate [cytoplasm] SLIME rxn
   oleate => 0.281459 fatty acid backbone + 0.282467 C18:1 chain  (cytoplasm)
   Note: pseudo-reaction part of the SLIMEr formalism (PR #112); units in mg/gDWh

47. phosphatidyl-L-serine (1-16:0, 2-16:1) [endoplasmic reticulum membrane] SLIME rxn
   phosphatidyl-L-serine (1-16:0, 2-16:1) [endoplasmic reticulum membrane] => 0.733964 phosphatidyl-L-serine backbone [endoplasmic reticulum membrane] + 0.256429 C16:0 chain [cytoplasm] + 0.254413 C16:1 chain [cytoplasm]
   Note: pseudo-reaction part of the SLIMEr formalism (PR #112); units in mg/gDWh

48. phosphatidyl-L-serine (1-16:1, 2-16:1) [endoplasmic reticulum membrane] SLIME rxn
   phosphatidyl-L-serine (1-16:1, 2-16:1) [endoplasmic reticulum membrane] => 0.731948 phosphatidyl-L-serine backbone [endoplasmic reticulum membrane] + 0.508826 C16:1 chain [cytoplasm]
   Note: pseudo-reaction part of the SLIMEr formalism (PR #112); units in mg/gDWh

49. phosphatidyl-L-serine (1-18:0, 2-16:1) [endoplasmic reticulum membrane] SLIME rxn
   phosphatidyl-L-serine (1-18:0, 2-16:1) [endoplasmic reticulum membrane] => 0.762018 phosphatidyl-L-serine backbone [endoplasmic reticulum membrane] + 0.254413 C16:1 chain [cytoplasm] + 0.284483 C18:0 chain [cytoplasm]
   Note: pseudo-reaction part of the SLIMEr formalism (PR #112); units in mg/gDWh

50. phosphatidyl-L-serine (1-18:1, 2-16:1) [endoplasmic reticulum membrane] SLIME rxn
   phosphatidyl-L-serine (1-18:1, 2-16:1) [endoplasmic reticulum membrane] => 0.760002 phosphatidyl-L-serine backbone [endoplasmic reticulum membrane] + 0.254413 C16:1 chain [cytoplasm] + 0.282467 C18:1 chain [cytoplasm]
   Note: pseudo-reaction part of the SLIMEr formalism (PR #112); units in mg/gDWh

51. phosphatidyl-L-serine (1-16:0, 2-18:1) [endoplasmic reticulum membrane] SLIME rxn
   phosphatidyl-L-serine (1-16:0, 2-18:1) [endoplasmic reticulum membrane] => 0.762018 phosphatidyl-L-serine backbone [endoplasmic reticulum membrane] + 0.256429 C16:0 chain [cytoplasm] + 0.282467 C18:1 chain [cytoplasm]
   Note: pseudo-reaction part of the SLIMEr formalism (PR #112); units in mg/gDWh

52. phosphatidyl-L-serine (1-16:1, 2-18:1) [endoplasmic reticulum membrane] SLIME rxn
   phosphatidyl-L-serine (1-16:1, 2-18:1) [endoplasmic reticulum membrane] => 0.760002 phosphatidyl-L-serine backbone [endoplasmic reticulum membrane] + 0.254413 C16:1 chain [cytoplasm] + 0.282467 C18:1 chain [cytoplasm]
   Note: pseudo-reaction part of the SLIMEr formalism (PR #112); units in mg/gDWh

53. phosphatidyl-L-serine (1-18:0, 2-18:1) [endoplasmic reticulum membrane] SLIME rxn
   phosphatidyl-L-serine (1-18:0, 2-18:1) [endoplasmic reticulum membrane] => 0.790072 phosphatidyl-L-serine backbone [endoplasmic reticulum membrane] + 0.284483 C18:0 chain [cytoplasm] + 0.282467 C18:1 chain [cytoplasm]
   Note: pseudo-reaction part of the SLIMEr formalism (PR #112); units in mg/gDWh

54. phosphatidyl-L-serine (1-18:1, 2-18:1) [endoplasmic reticulum membrane] SLIME rxn
   phosphatidyl-L-serine (1-18:1, 2-18:1) [endoplasmic reticulum membrane] => 0.788056 phosphatidyl-L-serine backbone [endoplasmic reticulum membrane] + 0.564934 C18:1 chain [cytoplasm]
   Note: pseudo-reaction part of the SLIMEr formalism (PR #112); units in mg/gDWh

55. phosphatidylcholine (1-16:0, 2-16:1) [endoplasmic reticulum membrane] SLIME rxn
   phosphatidylcholine (1-16:0, 2-16:1) [endoplasmic reticulum membrane] => 0.732035 phosphatidylcholine backbone [endoplasmic reticulum membrane] + 0.256429 C16:0 chain [cytoplasm] + 0.254413 C16:1 chain [cytoplasm]
   Note: pseudo-reaction part of the SLIMEr formalism (PR #112); units in mg/gDWh

56. phosphatidylcholine (1-16:1, 2-16:1) [endoplasmic reticulum membrane] SLIME rxn
   phosphatidylcholine (1-16:1, 2-16:1) [endoplasmic reticulum membrane] => 0.730019 phosphatidylcholine backbone [endoplasmic reticulum membrane] + 0.508826 C16:1 chain [cytoplasm]
   Note: pseudo-reaction part of the SLIMEr formalism (PR #112); units in mg/gDWh

57. phosphatidylcholine (1-18:0, 2-16:1) [endoplasmic reticulum membrane] SLIME rxn
   phosphatidylcholine (1-18:0, 2-16:1) [endoplasmic reticulum membrane] => 0.744089 phosphatidylcholine backbone [endoplasmic reticulum membrane] + 0.254413 C16:1 chain [cytoplasm] + 0.284483 C18:0 chain [cytoplasm]
   Note: pseudo-reaction part of the SLIMEr formalism (PR #112); units in mg/gDWh

58. phosphatidylcholine (1-18:1, 2-16:1) [endoplasmic reticulum membrane] SLIME rxn
   phosphatidylcholine (1-18:1, 2-16:1) [endoplasmic reticulum membrane] => 0.742074 phosphatidylcholine backbone [endoplasmic reticulum membrane] + 0.254413 C16:1 chain [cytoplasm] + 0.282467 C18:1 chain [cytoplasm]
   Note: pseudo-reaction part of the SLIMEr formalism (PR #112); units in mg/gDWh

59. phosphatidylcholine (1-16:0, 2-18:1) [endoplasmic reticulum membrane] SLIME rxn
   phosphatidylcholine (1-16:0, 2-18:1) [endoplasmic reticulum membrane] => 0.760089 phosphatidylcholine backbone [endoplasmic reticulum membrane] + 0.256429 C16:0 chain [cytoplasm] + 0.282467 C18:1 chain [cytoplasm]
   Note: pseudo-reaction part of the SLIMEr formalism (PR #112); units in mg/gDWh

60. phosphatidylcholine (1-16:1, 2-18:1) [endoplasmic reticulum membrane] SLIME rxn
   phosphatidylcholine (1-16:1, 2-18:1) [endoplasmic reticulum membrane] => 0.758073 phosphatidylcholine backbone [endoplasmic reticulum membrane] + 0.254413 C16:1 chain [cytoplasm] + 0.282467 C18:1 chain [cytoplasm]
   Note: pseudo-reaction part of the SLIMEr formalism (PR #112); units in mg/gDWh

61. phosphatidylcholine (1-18:0, 2-18:1) [endoplasmic reticulum membrane] SLIME rxn
   phosphatidylcholine (1-18:0, 2-18:1) [endoplasmic reticulum membrane] => 0.772143 phosphatidylcholine backbone [endoplasmic reticulum membrane] + 0.284483 C18:0 chain [cytoplasm] + 0.282467 C18:1 chain [cytoplasm]
   Note: pseudo-reaction part of the SLIMEr formalism (PR #112); units in mg/gDWh

62. phosphatidylcholine (1-18:1, 2-18:1) [endoplasmic reticulum membrane] SLIME rxn
   phosphatidylcholine (1-18:1, 2-18:1) [endoplasmic reticulum membrane] => 0.770127 phosphatidylcholine backbone [endoplasmic reticulum membrane] + 0.564934 C18:1 chain [cytoplasm]
   Note: pseudo-reaction part of the SLIMEr formalism (PR #112); units in mg/gDWh

63. phosphatidylethanolamine (1-16:0, 2-16:1) [endoplasmic reticulum membrane] SLIME rxn
   phosphatidylethanolamine (1-16:0, 2-16:1) [endoplasmic reticulum membrane] => 0.689954 phosphatidylethanolamine backbone [endoplasmic reticulum membrane] + 0.256429 C16:0 chain [cytoplasm] + 0.254413 C16:1 chain [cytoplasm]
   Note: pseudo-reaction part of the SLIMEr formalism (PR #112); units in mg/gDWh

64. phosphatidylethanolamine (1-16:1, 2-16:1) [endoplasmic reticulum membrane] SLIME rxn
   phosphatidylethanolamine (1-16:1, 2-16:1) [endoplasmic reticulum membrane] => 0.687939 phosphatidylethanolamine backbone [endoplasmic reticulum membrane] + 0.508826 C16:1 chain [cytoplasm]
   Note: pseudo-reaction part of the SLIMEr formalism (PR #112); units in mg/gDWh

65. phosphatidylethanolamine (1-18:0, 2-16:1) [endoplasmic reticulum membrane] SLIME rxn
   phosphatidylethanolamine (1-18:0, 2-16:1) [endoplasmic reticulum membrane] => 0.718008 phosphatidylethanolamine backbone [endoplasmic reticulum membrane] + 0.254413 C16:1 chain [cytoplasm] + 0.284483 C18:0 chain [cytoplasm]
   Note: pseudo-reaction part of the SLIMEr formalism (PR #112); units in mg/gDWh

66. phosphatidylethanolamine (1-18:1, 2-16:1) [endoplasmic reticulum membrane] SLIME rxn
   phosphatidylethanolamine (1-18:1, 2-16:1) [endoplasmic reticulum membrane] => 0.715992 phosphatidylethanolamine backbone [endoplasmic reticulum membrane] + 0.254413 C16:1 chain [cytoplasm] + 0.282467 C18:1 chain [cytoplasm]
   Note: pseudo-reaction part of the SLIMEr formalism (PR #112); units in mg/gDWh

67. phosphatidylethanolamine (1-16:0, 2-18:1) [endoplasmic reticulum membrane] SLIME rxn
   phosphatidylethanolamine (1-16:0, 2-18:1) [endoplasmic reticulum membrane] => 0.718008 phosphatidylethanolamine backbone [endoplasmic reticulum membrane] + 0.256429 C16:0 chain [cytoplasm] + 0.282467 C18:1 chain [cytoplasm]
   Note: pseudo-reaction part of the SLIMEr formalism (PR #112); units in mg/gDWh

68. phosphatidylethanolamine (1-16:1, 2-18:1) [endoplasmic reticulum membrane] SLIME rxn
   phosphatidylethanolamine (1-16:1, 2-18:1) [endoplasmic reticulum membrane] => 0.715992 phosphatidylethanolamine backbone [endoplasmic reticulum membrane] + 0.254413 C16:1 chain [cytoplasm] + 0.282467 C18:1 chain [cytoplasm]
   Note: pseudo-reaction part of the SLIMEr formalism (PR #112); units in mg/gDWh

69. phosphatidylethanolamine (1-18:0, 2-18:1) [endoplasmic reticulum membrane] SLIME rxn
   phosphatidylethanolamine (1-18:0, 2-18:1) [endoplasmic reticulum membrane] => 0.746062 phosphatidylethanolamine backbone [endoplasmic reticulum membrane] + 0.284483 C18:0 chain [cytoplasm] + 0.282467 C18:1 chain [cytoplasm]
   Note: pseudo-reaction part of the SLIMEr formalism (PR #112); units in mg/gDWh

70. phosphatidylethanolamine (1-18:1, 2-18:1) [endoplasmic reticulum membrane] SLIME rxn
   phosphatidylethanolamine (1-18:1, 2-18:1) [endoplasmic reticulum membrane] => 0.744046 phosphatidylethanolamine backbone [endoplasmic reticulum membrane] + 0.564934 C18:1 chain [cytoplasm]
   Note: pseudo-reaction part of the SLIMEr formalism (PR #112); units in mg/gDWh

71. triglyceride (1-16:0, 2-16:1, 3-16:0) [endoplasmic reticulum membrane] SLIME rxn
   triglyceride (1-16:0, 2-16:1, 3-16:0) [endoplasmic reticulum membrane] => 0.80532 triglyceride backbone [endoplasmic reticulum membrane] + 0.512858 C16:0 chain [cytoplasm] + 0.254413 C16:1 chain [cytoplasm]
   Note: pseudo-reaction part of the SLIMEr formalism (PR #112); units in mg/gDWh

72. triglyceride (1-16:0, 2-18:1, 3-16:0) [endoplasmic reticulum membrane] SLIME rxn
   triglyceride (1-16:0, 2-18:1, 3-16:0) [endoplasmic reticulum membrane] => 0.833373 triglyceride backbone [endoplasmic reticulum membrane] + 0.512858 C16:0 chain [cytoplasm] + 0.282467 C18:1 chain [cytoplasm]
   Note: pseudo-reaction part of the SLIMEr formalism (PR #112); units in mg/gDWh

73. triglyceride (1-16:1, 2-16:1, 3-16:0) [endoplasmic reticulum membrane] SLIME rxn
   triglyceride (1-16:1, 2-16:1, 3-16:0) [endoplasmic reticulum membrane] => 0.803304 triglyceride backbone [endoplasmic reticulum membrane] + 0.256429 C16:0 chain [cytoplasm] + 0.508826 C16:1 chain [cytoplasm]
   Note: pseudo-reaction part of the SLIMEr formalism (PR #112); units in mg/gDWh

74. triglyceride (1-16:1, 2-18:1, 3-16:0) [endoplasmic reticulum membrane] SLIME rxn
   triglyceride (1-16:1, 2-18:1, 3-16:0) [endoplasmic reticulum membrane] => 0.831358 triglyceride backbone [endoplasmic reticulum membrane] + 0.256429 C16:0 chain [cytoplasm] + 0.254413 C16:1 chain [cytoplasm] + 0.282467 C18:1 chain [cytoplasm]
   Note: pseudo-reaction part of the SLIMEr formalism (PR #112); units in mg/gDWh

75. triglyceride (1-18:0, 2-16:1, 3-16:0) [endoplasmic reticulum membrane] SLIME rxn
   triglyceride (1-18:0, 2-16:1, 3-16:0) [endoplasmic reticulum membrane] => 0.833373 triglyceride backbone [endoplasmic reticulum membrane] + 0.256429 C16:0 chain [cytoplasm] + 0.254413 C16:1 chain [cytoplasm] + 0.284483 C18:0 chain [cytoplasm]
   Note: pseudo-reaction part of the SLIMEr formalism (PR #112); units in mg/gDWh

76. triglyceride (1-18:0, 2-18:1, 3-16:0) [endoplasmic reticulum membrane] SLIME rxn
   triglyceride (1-18:0, 2-18:1, 3-16:0) [endoplasmic reticulum membrane] => 0.861427 triglyceride backbone [endoplasmic reticulum membrane] + 0.256429 C16:0 chain [cytoplasm] + 0.284483 C18:0 chain [cytoplasm] + 0.282467 C18:1 chain [cytoplasm]
   Note: pseudo-reaction part of the SLIMEr formalism (PR #112); units in mg/gDWh

77. triglyceride (1-18:1, 2-16:1, 3-16:0) [endoplasmic reticulum membrane] SLIME rxn
   triglyceride (1-18:1, 2-16:1, 3-16:0) [endoplasmic reticulum membrane] => 0.831358 triglyceride backbone [endoplasmic reticulum membrane] + 0.256429 C16:0 chain [cytoplasm] + 0.254413 C16:1 chain [cytoplasm] + 0.282467 C18:1 chain [cytoplasm]
   Note: pseudo-reaction part of the SLIMEr formalism (PR #112); units in mg/gDWh

78. triglyceride (1-18:1, 2-18:1, 3-16:0) [endoplasmic reticulum membrane] SLIME rxn
   triglyceride (1-18:1, 2-18:1, 3-16:0) [endoplasmic reticulum membrane] => 0.859411 triglyceride backbone [endoplasmic reticulum membrane] + 0.256429 C16:0 chain [cytoplasm] + 0.564934 C18:1 chain [cytoplasm]
   Note: pseudo-reaction part of the SLIMEr formalism (PR #112); units in mg/gDWh

79. triglyceride (1-16:0, 2-16:1, 3-16:1) [endoplasmic reticulum membrane] SLIME rxn
   triglyceride (1-16:0, 2-16:1, 3-16:1) [endoplasmic reticulum membrane] => 0.803304 triglyceride backbone [endoplasmic reticulum membrane] + 0.256429 C16:0 chain [cytoplasm] + 0.508826 C16:1 chain [cytoplasm]
   Note: pseudo-reaction part of the SLIMEr formalism (PR #112); units in mg/gDWh

80. triglyceride (1-16:0, 2-18:1, 3-16:1) [endoplasmic reticulum membrane] SLIME rxn
   triglyceride (1-16:0, 2-18:1, 3-16:1) [endoplasmic reticulum membrane] => 0.831358 triglyceride backbone [endoplasmic reticulum membrane] + 0.256429 C16:0 chain [cytoplasm] + 0.254413 C16:1 chain [cytoplasm] + 0.282467 C18:1 chain [cytoplasm]
   Note: pseudo-reaction part of the SLIMEr formalism (PR #112); units in mg/gDWh

81. triglyceride (1-16:1, 2-16:1, 3-16:1) [endoplasmic reticulum membrane] SLIME rxn
   triglyceride (1-16:1, 2-16:1, 3-16:1) [endoplasmic reticulum membrane] => 0.801288 triglyceride backbone [endoplasmic reticulum membrane] + 0.763239 C16:1 chain [cytoplasm]
   Note: pseudo-reaction part of the SLIMEr formalism (PR #112); units in mg/gDWh

82. triglyceride (1-16:1, 2-18:1, 3-16:1) [endoplasmic reticulum membrane] SLIME rxn
   triglyceride (1-16:1, 2-18:1, 3-16:1) [endoplasmic reticulum membrane] => 0.829342 triglyceride backbone [endoplasmic reticulum membrane] + 0.508826 C16:1 chain [cytoplasm] + 0.282467 C18:1 chain [cytoplasm]
   Note: pseudo-reaction part of the SLIMEr formalism (PR #112); units in mg/gDWh

83. triglyceride (1-18:0, 2-16:1, 3-16:1) [endoplasmic reticulum membrane] SLIME rxn
   triglyceride (1-18:0, 2-16:1, 3-16:1) [endoplasmic reticulum membrane] => 0.831358 triglyceride backbone [endoplasmic reticulum membrane] + 0.508826 C16:1 chain [cytoplasm] + 0.284483 C18:0 chain [cytoplasm]
   Note: pseudo-reaction part of the SLIMEr formalism (PR #112); units in mg/gDWh

84. triglyceride (1-18:0, 2-18:1, 3-16:1) [endoplasmic reticulum membrane] SLIME rxn
   triglyceride (1-18:0, 2-18:1, 3-16:1) [endoplasmic reticulum membrane] => 0.859411 triglyceride backbone [endoplasmic reticulum membrane] + 0.254413 C16:1 chain [cytoplasm] + 0.284483 C18:0 chain [cytoplasm] + 0.282467 C18:1 chain [cytoplasm]
   Note: pseudo-reaction part of the SLIMEr formalism (PR #112); units in mg/gDWh

85. triglyceride (1-18:1, 2-16:1, 3-16:1) [endoplasmic reticulum membrane] SLIME rxn
   triglyceride (1-18:1, 2-16:1, 3-16:1) [endoplasmic reticulum membrane] => 0.829342 triglyceride backbone [endoplasmic reticulum membrane] + 0.508826 C16:1 chain [cytoplasm] + 0.282467 C18:1 chain [cytoplasm]
   Note: pseudo-reaction part of the SLIMEr formalism (PR #112); units in mg/gDWh

86. triglyceride (1-18:1, 2-18:1, 3-16:1) [endoplasmic reticulum membrane] SLIME rxn
   triglyceride (1-18:1, 2-18:1, 3-16:1) [endoplasmic reticulum membrane] => 0.857395 triglyceride backbone [endoplasmic reticulum membrane] + 0.254413 C16:1 chain [cytoplasm] + 0.564934 C18:1 chain [cytoplasm]
   Note: pseudo-reaction part of the SLIMEr formalism (PR #112); units in mg/gDWh

87. triglyceride (1-16:0, 2-16:1, 3-18:0) [endoplasmic reticulum membrane] SLIME rxn
   triglyceride (1-16:0, 2-16:1, 3-18:0) [endoplasmic reticulum membrane] => 0.833373 triglyceride backbone [endoplasmic reticulum membrane] + 0.256429 C16:0 chain [cytoplasm] + 0.254413 C16:1 chain [cytoplasm] + 0.284483 C18:0 chain [cytoplasm]
   Note: pseudo-reaction part of the SLIMEr formalism (PR #112); units in mg/gDWh

88. triglyceride (1-16:0, 2-18:1, 3-18:0) [endoplasmic reticulum membrane] SLIME rxn
   triglyceride (1-16:0, 2-18:1, 3-18:0) [endoplasmic reticulum membrane] => 0.861427 triglyceride backbone [endoplasmic reticulum membrane] + 0.256429 C16:0 chain [cytoplasm] + 0.284483 C18:0 chain [cytoplasm] + 0.282467 C18:1 chain [cytoplasm]
   Note: pseudo-reaction part of the SLIMEr formalism (PR #112); units in mg/gDWh

89. triglyceride (1-16:1, 2-16:1, 3-18:0) [endoplasmic reticulum membrane] SLIME rxn
   triglyceride (1-16:1, 2-16:1, 3-18:0) [endoplasmic reticulum membrane] => 0.831358 triglyceride backbone [endoplasmic reticulum membrane] + 0.508826 C16:1 chain [cytoplasm] + 0.284483 C18:0 chain [cytoplasm]
   Note: pseudo-reaction part of the SLIMEr formalism (PR #112); units in mg/gDWh

90. triglyceride (1-16:1, 2-18:1, 3-18:0) [endoplasmic reticulum membrane] SLIME rxn
   triglyceride (1-16:1, 2-18:1, 3-18:0) [endoplasmic reticulum membrane] => 0.859411 triglyceride backbone [endoplasmic reticulum membrane] + 0.254413 C16:1 chain [cytoplasm] + 0.284483 C18:0 chain [cytoplasm] + 0.282467 C18:1 chain [cytoplasm]
   Note: pseudo-reaction part of the SLIMEr formalism (PR #112); units in mg/gDWh

91. triglyceride (1-18:0, 2-16:1, 3-18:0) [endoplasmic reticulum membrane] SLIME rxn
   triglyceride (1-18:0, 2-16:1, 3-18:0) [endoplasmic reticulum membrane] => 0.861427 triglyceride backbone [endoplasmic reticulum membrane] + 0.254413 C16:1 chain [cytoplasm] + 0.568965 C18:0 chain [cytoplasm]
   Note: pseudo-reaction part of the SLIMEr formalism (PR #112); units in mg/gDWh

92. triglyceride (1-18:0, 2-18:1, 3-18:0) [endoplasmic reticulum membrane] SLIME rxn
   triglyceride (1-18:0, 2-18:1, 3-18:0) [endoplasmic reticulum membrane] => 0.889481 triglyceride backbone [endoplasmic reticulum membrane] + 0.568965 C18:0 chain [cytoplasm] + 0.282467 C18:1 chain [cytoplasm]
   Note: pseudo-reaction part of the SLIMEr formalism (PR #112); units in mg/gDWh

93. triglyceride (1-18:1, 2-16:1, 3-18:0) [endoplasmic reticulum membrane] SLIME rxn
   triglyceride (1-18:1, 2-16:1, 3-18:0) [endoplasmic reticulum membrane] => 0.859411 triglyceride backbone [endoplasmic reticulum membrane] + 0.254413 C16:1 chain [cytoplasm] + 0.284483 C18:0 chain [cytoplasm] + 0.282467 C18:1 chain [cytoplasm]
   Note: pseudo-reaction part of the SLIMEr formalism (PR #112); units in mg/gDWh

94. triglyceride (1-18:1, 2-18:1, 3-18:0) [endoplasmic reticulum membrane] SLIME rxn
   triglyceride (1-18:1, 2-18:1, 3-18:0) [endoplasmic reticulum membrane] => 0.887465 triglyceride backbone [endoplasmic reticulum membrane] + 0.284483 C18:0 chain [cytoplasm] + 0.564934 C18:1 chain [cytoplasm]
   Note: pseudo-reaction part of the SLIMEr formalism (PR #112); units in mg/gDWh

95. triglyceride (1-16:0, 2-16:1, 3-18:1) [endoplasmic reticulum membrane] SLIME rxn
   triglyceride (1-16:0, 2-16:1, 3-18:1) [endoplasmic reticulum membrane] => 0.831358 triglyceride backbone [endoplasmic reticulum membrane] + 0.256429 C16:0 chain [cytoplasm] + 0.254413 C16:1 chain [cytoplasm] + 0.282467 C18:1 chain [cytoplasm]
   Note: pseudo-reaction part of the SLIMEr formalism (PR #112); units in mg/gDWh